A KEGG organism pathway
Organism: Methanobacterium sp. ERen5 (Prokaryotes > Archaea > Methanobacteriota > Methanobacterium)
The steps and any description are KEGG's general ones. This genome's genes are matched to them by orthology.

## Reaction sequence 1
(1) L-Serine => O-Acetyl-L-serine. L-Serine + Acetyl-CoA <=> O-Acetyl-L-serine + CoA (R00586, EC 2.3.1.30). Catalysed by serine O-acetyltransferase: cysE (NKF70_00535).
(2) O-Acetyl-L-serine + Hydrogen sulfide => L-Cysteine. O-Acetyl-L-serine + Hydrogen sulfide <=> L-Cysteine + Acetate (R00897, EC 2.5.1.47). Catalysed by cysteine synthase: cysK (NKF70_00530).

## Further reactions
* L-Homocysteine => Hydrogen sulfide. L-Homocysteine + H2O <=> Hydrogen sulfide + Ammonia + 2-Oxobutanoate (R01283, EC 4.4.1.2). Catalysed by cystathionine gamma-lyase / homocysteine desulfhydrase: NKF70_14295.
* L-Homoserine => O-Succinyl-L-homoserine. Succinyl-CoA + L-Homoserine <=> CoA + O-Succinyl-L-homoserine (R01777, EC 2.3.1.46). Catalysed by homoserine O-acetyltransferase/O-succinyltransferase: NKF70_14620.

## Other genes on the map
* NKF70_10740: ABC transporter substrate-binding protein [K15553]
* NKF70_11955: ABC transporter substrate-binding protein [K15553]
* NKF70_11960: ABC transporter permease [K15554]
* NKF70_11965: ABC transporter ATP-binding protein [K15555; EC 7.6.2.14]

The pathway described above: Sulfur metabolism - Methanobacterium sp. ERen5
KEGG pathway meer00920
Class: Metabolism > Energy metabolism

Sulfur is an essential element for life and the metabolism of organic sulfur compounds plays an important role in the global sulfur cycle. Sulfur occurs in various oxidation states ranging from +6 in sulfate to -2 in sulfide (H2S). Sulfate reduction can occur in both an energy consuming assimilatory pathway and an energy producing dissimilatory pathway. The assimilatory pathway, which is found in a wide range of organisms, produces reduced sulfur compounds for the biosynthesis of S-containing amino acids and does not lead to direct excretion of sulfide. In the dissimilatory pathway, which is restricted to obligatory anaerobic bacterial and archaeal lineages, sulfate (or sulfur) is the terminal electron acceptor of the respiratory chain producing large quantities of inorganic sulfide. Both pathways start from the activation of sulfate by reaction with ATP to form adenylyl sulfate (APS). In the assimilatory pathway APS is converted to 3'-phosphoadenylyl sulfate (PAPS) and then reduced to sulfite, and sulfite is further reduced to sulfide by the assimilatory sulfite reductase. In the dissimilatory pathway APS is directly reduced to sulfite, and sulfite is further reduced to sulfide by the dissimilatory sulfite reductase. The capacity for oxidation of sulfur is quite widespread among bacteria and archaea, comprising phototrophs and chemolithoautotrophs. The SOX (sulfur-oxidation) system is a well-known sulfur oxidation pathway and is found in both photosynthetic and non-photosynthetic sulfur-oxidizing bacteria. Green sulfur bacteria and purple sulfur bacteria carry out anoxygenic photosynthesis with reduced sulfur compounds such as sulfide and elemental sulfur, as well as thiosulfate (in some species with the SOX system), as the electron donor for photoautotrophic growth. In some chemolithoautotrophic sulfur oxidizers (such as Thiobacillus denitrificans), it has been suggested that dissimilatory sulfur reduction enzymes operate in the reverse direction, forming a sulfur oxidation pathway from sulfite to APS and then to sulfate.

## Modules complete in this genome
* Cysteine biosynthesis, serine => cysteine (M00021)
